Path2Models BMID000000141324: Glycerophospholipid metabolism
Organism: Salmonella paratyphi A (strain AKU_12601)
30 reactions and 46 genes.
The model assigns no subsystems; reactions are grouped by the KEGG pathway of their KEGG reaction, so a group may be only a fragment of its pathway. Arrows are two-way because the pipeline did not curate directions.

1. CDP-diacylglycerol:L-serine 3-phosphatidyltransferase (MNXR58187_i), EC 2.7.8.8
   H(+) + CMP + 3-sn-phosphatidyl-L-serine ⇌ a CDP-diacylglycerol + L-serine  (intracellular)
   Genes: SSPA0251 or MetaCyc_GH9O_322_MONOMER

2. CTP:phosphatidate cytidyltransferase (MNXR5890_i), EC 2.7.7.41
   H(+) + diphosphate(3-) + a CDP-diacylglycerol ⇌ H(+) + a 1,2-diacylglycerol-3-phosphate + CTP(3-)  (intracellular)
   Genes: SSPA0221 or MetaCyc_GH9O_284_MONOMER

3. acyl-CoA:1-acyl-sn-glycerol-3-phosphate 2-O-acyltransferase (MNXR7806_i), EC 2.3.1.51
   a 1,2-diacylglycerol-3-phosphate + CoA ⇌ 1-acyl-sn-glycerol 3-phosphate + acyl-CoA  (intracellular)
   Genes: SSPA2838 or MetaCyc_GH9O_3953_MONOMER

4. acyl-CoA:sn-glycerol-3-phosphate 1-O-acyltransferase (MNXR6027_i), EC 2.3.1.15
   CoA + 1-acyl-sn-glycerol 3-phosphate ⇌ acyl-CoA + sn-glycerol 3-phosphate(2-)  (intracellular)
   Genes: SSPA1543 or SSPA2871 or SSPA3761 or MetaCyc_GH9O_3992_MONOMER or MetaCyc_GH9O_5207_MONOMER

5. sn-Glycero-3-phosphoethanolamine glycerophosphohydrolase (MNXR2803_i), EC 3.1.4.2, 3.1.4.46
   H2O + sn-glycero-3-phosphoethanolamine zwitterion ⇌ H(+) + ethanolamine + sn-glycerol 3-phosphate(2-)  (intracellular)
   Genes: SSPA0547 or SSPA3178

6. ethanolamine ammonia-lyase (acetaldehyde-forming) (MNXR1921_i), EC 4.3.1.7
   NH4(+) + acetaldehyde ⇌ ethanolamine  (intracellular)
   Genes: SSPA0383 or SSPA0384 or SSPA0385 or MetaCyc_GH9O_494_MONOMER

7. L-1-phosphatidylethanolamine:L-serine phosphatidyltransferase (MNXR57369_i), EC 2.7.8.29
   ethanolamine + 3-sn-phosphatidyl-L-serine ⇌ sn-glycero-3-phosphoethanolamine zwitterion + L-serine  (intracellular)
   Genes: SSPA3868

8. Phosphatidylethanolamine 2-acylhydrolase (MNXR56216_i), EC 3.1.1.4
   H2O + sn-glycero-3-phosphoethanolamine zwitterion ⇌ H(+) + fatty acid anion + 1-acyl-sn-glycero-3-phosphoethanolamine  (intracellular)
   Genes: SSPA3536 or MetaCyc_GH9O_4900_MONOMER

9. Phosphatidylcholine 1-acylhydrolase (MNXR56256_i), EC 3.1.1.32
   H(+) + 2-acylglycerophosphocholine + fatty acid anion ⇌ H(+) + a 1,2-diacyl-sn-glycero-3-phosphocholine + H2O  (intracellular)
   Genes: SSPA3536

10. Phosphatidylcholine 2-acylhydrolase (MNXR59236_i), EC 3.1.1.4
   H(+) + fatty acid anion + 1-acylglycerophosphocholine ⇌ H(+) + a 1,2-diacyl-sn-glycero-3-phosphocholine + H2O  (intracellular)
   Genes: SSPA3536 or MetaCyc_GH9O_4900_MONOMER

11. Phosphatidylserine 1-acylhydrolase (MNXR59587_i), EC 3.1.1.32
   H2O + 3-sn-phosphatidyl-L-serine ⇌ 2-acyl-sn-glycero-3-phosphoserine + fatty acid anion  (intracellular)
   Genes: SSPA3536

12. Phosphatidylethanolamine 1-acylhydrolase (MNXR56235_i), EC 3.1.1.32
   H2O + sn-glycero-3-phosphoethanolamine zwitterion ⇌ H(+) + fatty acid anion + 2-acyl-sn-glycero-3-phosphoethanolamine  (intracellular)
   Genes: SSPA3536

13. 1-Acyl-sn-glycero-3-phosphoethanolamine aldehydohydrolase (MNXR56242_i), EC 3.1.1.5
   H2O + 1-acyl-sn-glycero-3-phosphoethanolamine ⇌ H(+) + sn-glycero-3-phosphoethanolamine zwitterion + fatty acid anion  (intracellular)
   Genes: SSPA3540

14. L-2-Lysophosphatidylethanolamine aldehydohydrolase (MNXR5602_i), EC 3.1.1.5
   H2O + 2-acyl-sn-glycero-3-phosphoethanolamine ⇌ sn-glycero-3-phosphoethanolamine zwitterion + fatty acid anion  (intracellular)
   Genes: SSPA3540

15. R02744 (MNXR56382_i), EC 3.1.1.5
   H2O + 2-acylglycerophosphocholine ⇌ H(+) + L-alpha-glycerophosphocholine + fatty acid anion  (intracellular)
   Genes: SSPA3540 or MetaCyc_GH9O_4904_MONOMER

16. 1-Acyl-sn-glycero-3-phosphocholine acylhydrolase (MNXR54747_i), EC 3.1.1.4, 3.1.1.5
   H2O + 1-acylglycerophosphocholine ⇌ L-alpha-glycerophosphocholine + fatty acid anion  (intracellular)
   Genes: SSPA3540

17. sn-Glycero-3-phosphocholine glycerophosphohydrolase (MNXR2802_i), EC 3.1.4.2, 3.1.4.46
   H2O + L-alpha-glycerophosphocholine ⇌ H(+) + sn-glycerol 3-phosphate(2-) + choline  (intracellular)
   Genes: SSPA0547 or SSPA3178

18. sn-Glycerol-3-phosphate:NAD+ 2-oxidoreductase (MNXR2438_i), EC 1.1.1.261, 1.1.1.8, 1.1.1.94
   H(+) + NADH(2-) + glycerone phosphate ⇌ sn-glycerol 3-phosphate(2-) + NAD(+)  (intracellular)
   Genes: SSPA3315

19. sn-Glycerol-3-phosphate:NADP+ 2-oxidoreductase (MNXR2439_i), EC 1.1.1.261, 1.1.1.94
   H(+) + NADPH + glycerone phosphate ⇌ NADP(+) + sn-glycerol 3-phosphate(2-)  (intracellular)
   Genes: SSPA3315 or MetaCyc_GH9O_4370_MONOMER or MetaCyc_GH9O_4586_MONOMER

20. sn-Glycerol-3-phosphate:(acceptor) 2-oxidoreductase (MNXR55514_i), EC 1.1.5.3, 1.1.99.5
   H(+) + sn-glycerol 3-phosphate(2-) + FAD ⇌ H(+) + FADH2 + glycerone phosphate  (intracellular)
   Genes: SSPA0543 or SSPA0544 or SSPA0545 or SSPA3159

21. Phosphatidylglycerophosphate phosphohydrolase (MNXR56093_i), EC 3.1.3.27
   H2O + 3-(3-sn-phosphatidyl)-sn-glycerol 1-phosphate ⇌ sn-glycerol 3-phosphate(2-) + phosphate  (intracellular)
   Genes: SSPA1085 or SSPA2145 or MetaCyc_GH9O_1538_MONOMER or MetaCyc_GH9O_3156_MONOMER

22. CDP-diacylglycerol:sn-glycerol-3-phosphate 3-phosphatidyltransferase (MNXR1099_i), EC 2.7.8.5
   H(+) + CMP + 3-(3-sn-phosphatidyl)-sn-glycerol 1-phosphate ⇌ a CDP-diacylglycerol + sn-glycerol 3-phosphate(2-)  (intracellular)
   Genes: SSPA0862 or MetaCyc_GH9O_1209_MONOMER

23. CDP-diacylglycerol phosphatidylhydrolase (MNXR6664_i), EC 3.6.1.26
   H2O + a CDP-diacylglycerol ⇌ 2 H(+) + a 1,2-diacylglycerol-3-phosphate + CMP  (intracellular)
   Genes: SSPA3635 or MetaCyc_GH9O_5027_MONOMER

24. ATP:1,2-diacylglycerol 3-phosphotransferase (MNXR1417_i), EC 2.7.1.107
   H(+) + a 1,2-diacylglycerol-3-phosphate + ADP ⇌ ATP + 1,2-diacyl-sn-glycerol  (intracellular)
   Genes: SSPA3762 or MetaCyc_GH9O_5208_MONOMER

25. 1,2-diacyl-sn-glycerol 3-phosphate phosphohydrolase (MNXR4097_i), EC 3.1.3.4, 3.1.3.81
   1,2-diacyl-sn-glycerol + phosphate ⇌ a 1,2-diacylglycerol-3-phosphate + H2O  (intracellular)
   Genes: SSPA3762

26. CTP:1,2-diacyl-sn-glycerol 3-phosphotransferase (MNXR61271_i), EC 2.7.1.174
   H(+) + a 1,2-diacylglycerol-3-phosphate + CDP ⇌ 1,2-diacyl-sn-glycerol + CTP(3-)  (intracellular)
   Genes: SSPA3762

27. CDP-diacylglycerol:phosphatidylglycerol 3-phosphatidyltransferase (MNXR59314_i), EC 2.7.8.-, 2.7.8.5
   H(+) + CMP + a cardiolipin ⇌ a CDP-diacylglycerol + sn-glycerol 3-phosphate(2-)  (intracellular)
   Genes: SSPA1057 or SSPA1810 or MetaCyc_GH9O_1502_MONOMER

28. R07390 (MNXR56282_i), EC 2.7.8.-
   alditol + a cardiolipin ⇌ 2 sn-glycerol 3-phosphate(2-)  (intracellular)
   Genes: SSPA1057 or SSPA1810 or MetaCyc_GH9O_1502_MONOMER or MetaCyc_GH9O_2701_MONOMER

29. Phsophatidyl-L-serine carboxy-lyase (MNXR56304_i), EC 4.1.1.65
   H(+) + 3-sn-phosphatidyl-L-serine ⇌ CO(2) + sn-glycero-3-phosphoethanolamine zwitterion  (intracellular)
   Genes: SSPA3868 or MetaCyc_GH9O_5470_MONOMER

30. 2-Acyl-sn-glycero-3-phosphoethanolamine O-acyltransferase (MNXR59726_i), EC 2.3.1.40
   2-acyl-sn-glycero-3-phosphoethanolamine + acyl-[acyl-carrier protein] ⇌ sn-glycero-3-phosphoethanolamine zwitterion + holo-[acyl-carrier protein]  (intracellular)
   Genes: SSPA2680 or MetaCyc_GH9O_3736_MONOMER

Genes: SSPA0251, MetaCyc_GH9O_322_MONOMER, SSPA2838, MetaCyc_GH9O_3953_MONOMER, SSPA1543, SSPA2871, SSPA3761, MetaCyc_GH9O_3992_MONOMER, MetaCyc_GH9O_5207_MONOMER, SSPA3762, MetaCyc_GH9O_5208_MONOMER, SSPA3536, MetaCyc_GH9O_4900_MONOMER, SSPA0547, SSPA3178, SSPA3315, MetaCyc_GH9O_4370_MONOMER, MetaCyc_GH9O_4586_MONOMER, SSPA0543, SSPA0544, SSPA0545, SSPA3159, SSPA0383, SSPA0384, SSPA0385, MetaCyc_GH9O_494_MONOMER, SSPA1085, SSPA2145, MetaCyc_GH9O_1538_MONOMER, MetaCyc_GH9O_3156_MONOMER, SSPA3540, SSPA0221, MetaCyc_GH9O_284_MONOMER, MetaCyc_GH9O_4904_MONOMER, SSPA3868, MetaCyc_GH9O_5470_MONOMER, SSPA2680, MetaCyc_GH9O_3736_MONOMER, SSPA3635, MetaCyc_GH9O_5027_MONOMER, SSPA0862, MetaCyc_GH9O_1209_MONOMER, SSPA1057, SSPA1810, MetaCyc_GH9O_1502_MONOMER, MetaCyc_GH9O_2701_MONOMER